Pathway: Peroxisome - Bacillus cereus ATCC 14579
KEGG pathway bce04146
Organism: Bacillus cereus ATCC 14579 (Prokaryotes > Bacteria > Bacilli > Bacillus)
Projected from a reference pathway through KEGG orthologs, so not all of it need apply to this organism.
Class: Cellular Processes > Transport and catabolism

Peroxisomes are essential organelles that play a key role in redox signalling and lipid homeostasis. They contribute to many crucial metabolic processes such as fatty acid oxidation, biosynthesis of ether lipids and free radical detoxification. The biogenesis of peroxisomes starts with the early peroxins PEX3, PEX16 and PEX19 and proceeds via several steps. The import of membrane proteins into peroxisomes needs PEX19 for recognition, targeting and insertion via docking at PEX3. Matrix proteins in the cytosol are recognized by peroxisomal targeting signals (PTS) and transported to the docking complex at the peroxisomal membrane. Peroxisomes' deficiencies lead to severe and often fatal inherited peroxisomal disorders (PD). PDs are usually classified in two groups. The first group is disorders of peroxisome biogenesis which include Zellweger syndrome, and the second group is single peroxisomal enzyme deficiencies.

Genes
  BC1088: Long-chain-fatty-acid--CoA ligase [K01897; EC 6.2.1.3]
  BC4526: Long-chain-fatty-acid--CoA ligase [K01897; EC 6.2.1.3]
  BC4593: Isocitrate dehydrogenase (NADP) [K00031; EC 1.1.1.42]
  BC2486: Hydroxymethylglutaryl-CoA lyase [K01640; EC 4.1.3.4]
  BC0863: Catalase [K03781; EC 1.11.1.6]
  BC1155: Catalase [K03781; EC 1.11.1.6]
  BC3008: Catalase [K03781; EC 1.11.1.6]
  BC4907: Superoxide dismutase (Cu-Zn) [K04565; EC 1.15.1.1]
  BC1468: Superoxide dismutase [K04564; EC 1.15.1.1]
  BC4272: Superoxide dismutase (Mn) [K04564; EC 1.15.1.1]
  BC5445: Superoxide dismutase (Mn) [K04564; EC 1.15.1.1]
